C_perfringens_C36 (behzadk/ParaGEM): Aromatic Compounds Degradation, B Ketoadipate pathway
Organism: an organism or community that the file does not name
5 reactions and 1 gene.
The model file names no subsystems; reactions are grouped by the subsystem or pathway that their identifiers have in BiGG, VMH, KEGG or MetaCyc, so a group may be only a fragment of its pathway.

reaction | equation | compartment | EC | gene rule | PMID
DHSKDH: Dehydroshikimate dehydratase | 3-Dehydroshikimate => H2O + 3,4-Dihydroxybenzoate | cytosol | 4.2.1.118 | - | -
PCADYOX: Protocatechuate 3 4 dioxygenase | O2 + 3,4-Dihydroxybenzoate => 2 H+ + Cis,cis-Butadiene-1,2,4-tricarboxylate | cytosol | 1.13.11.3 | - | -
MUCCY_kt: MUCCY kt | H+ + Cis,cis-Butadiene-1,2,4-tricarboxylate => 4-Carboxymuconolactone | cytosol | 5.5.1.2 | - | -
OXOAEL: 3-oxoadipate enol-lactone hydrolase | H2O + 5-Oxo-4,5-dihydrofuran-2-acetate => H+ + 3-Oxoadipate | cytosol | 3.1.1.24 | DSM11782_02779 | -
3OADPCOAT: 3-oxoadipate CoA-transferase | Succinyl-CoA + 3-Oxoadipate => 3-Oxoadipyl-CoA + Succinate | cytosol | 2.8.3.6 | - | -